2702.299 (emmamglass/Gardnerella-Interactions): Pyrimidine metabolism
Organism: Gardnerella vaginalis
43 reactions and 41 genes.
The model file names no subsystems; reactions are grouped by the subsystem or pathway that their identifiers have in BiGG, VMH, KEGG or MetaCyc, so a group may be only a fragment of its pathway.
The model names genes by KEGG entries, such as plen:EIM92_03360. These are probably homologs, not this organism's own genes.

1. 5-Methylcytosine aminohydrolase (rxn01025_c), EC 3.5.4.1
   5-Methylcytosine + H2O + H+ <-> Thymine + NH3  (cytosol)
   Genes: plen:EIM92_03360 or lru:HMPREF0538_21437 or sfa:Sfla_2548

2. Dcmp Aminohydrolase (rxn31917_c), EC 3.5.4.12
   dCMP + H2O + H+ <-> dUMP + NH3  (cytosol)
   Genes: lre:Lreu_0644

3. ATP:dUMP phosphotransferase (rxn30447_c), EC 2.7.4.4, 2.7.4.9
   ATP + H+ + dUMP <-> ADP + dUDP  (cytosol)
   Genes: lrr:N134_01745

4. 2'-Deoxyuridine 5'-diphosphate:oxidized-thioredoxin (rxn30431_c), EC 1.17.4.1
   UDP + trdrd <-> dUDP + trdox + H2O  (cytosol)
   Genes: lor:AYI71_04455 or lrt:LRI_1616 or jpo:G7058_09485

5. Dudp Phosphotransferase (rxn33340_c), EC 2.7.4.6
   ATP + dUDP <-> ADP + dUTP  (cytosol)
   Genes: lor:AYI71_00865

6. Dutp Pyrophosphatase (rxn32257_c), EC 3.6.1.19, 3.6.1.23
   dUTP + H2O -> PPi + 2 H+ + dUMP  (cytosol)
   Genes: mur:EQY75_08890 or lrr:N134_01585 or lre:Lreu_0542 or ntr:B0W44_04475 or lmu:LBLM1_02595

7. 5,10-Methylenetetrahydrofolate:dUMP C-methyltransferase (rxn32556_c), EC 2.1.1.45
   5-10-Methylenetetrahydrofolate + dUMP -> dTMP + Dihydrofolate  (cytosol)
   Genes: lor:AYI71_04170

8. Thymidylate Kinase (rxn33672_c), EC 2.7.4.12, 2.7.4.13, 2.7.4.9
   dTMP + ATP + H+ <-> dTDP + ADP  (cytosol)
   Genes: lrr:N134_01745

9. Dtdp Phosphotransferase (rxn32898_c), EC 2.7.4.6
   ATP + dTDP <-> TTP + ADP  (cytosol)
   Genes: lor:AYI71_00865

10. ATP:thymidine 5'-phosphotransferase (rxn01143_c), EC 2.7.1.21
   Thymidine + ATP <-> dTMP + ADP + H+  (cytosol)
   Genes: lre:Lreu_0451

11. 5'-nucleotidase (dTMP) (rxn29955_c), EC 3.1.3.35, 3.1.3.5
   H2O + dTMP -> Phosphate + Thymidine  (cytosol)
   Genes: ibu:IB211_02952c or bana:BARAN1_0251

12. ATP:deoxyuridine 5'-phosphotransferase (rxn01518_c), EC 2.7.1.21
   Deoxyuridine + ATP <-> ADP + H+ + dUMP  (cytosol)
   Genes: lre:Lreu_0451

13. 5'-Nucleotidase (Dump) (rxn29956_c), EC 3.1.3.5
   H2O + dUMP -> Phosphate + Deoxyuridine  (cytosol)
   Genes: ibu:IB211_02952c or bana:BARAN1_0251

14. 2'-Deoxycytidine diphosphate:oxidized-thioredoxin 2'-oxidoreductase (rxn30430_c), EC 1.17.4.1
   CDP + trdrd <-> dCDP + H2O + trdox  (cytosol)
   Genes: lor:AYI71_04455 or lrt:LRI_1616 or jpo:G7058_09485

15. Cytidylate Kinase (rxn28376_c), EC 2.7.4.14, 2.7.4.25
   ATP + H+ + dCMP <-> ADP + dCDP  (cytosol)
   Genes: lru:HMPREF0538_22018

16. Dcdp Phosphotransferase (rxn32308_c), EC 2.7.4.6
   ATP + dCDP <-> dCTP + ADP  (cytosol)
   Genes: lor:AYI71_00865

17. Thioredoxin Reductase (Nadph) (rxn32758_c), EC 1.6.4.5, 1.8.1.9
   NADPH + H+ + trdox <-> NADP + trdrd  (cytosol)
   Genes: mhad:B586_16720 or tto:Thethe_00299 or cte:CT1512 or lrt:LRI_0841 or mcht:MCHIJ_41150 or lrr:N134_01965

18. OPRT (rxn38243_c), EC 2.4.2.10
   Orotidylic acid + PPi + H+ <-> Orotate + PRPP  (cytosol)
   Genes: acou:A5CBH24_14940 or lrt:LRI_1831

19. UMP diphosphorylase (rxn29942_c), EC 2.4.2.9
   PRPP + Uracil -> UMP + PPi + H+  (cytosol)
   Genes: lor:AYI71_15855 or lrf:LAR_0068

20. Ump Kinase (rxn32095_c), EC 2.7.4.14, 2.7.4.22, 2.7.4.4
   ATP + H+ + UMP <-> ADP + UDP  (cytosol)
   Genes: lru:HMPREF0538_22018 or lre:Lreu_0686

21. Rxnqt-4150 (rxn31059_c), EC 3.1.3.5
   H2O + UMP -> Uridine + Phosphate  (cytosol)
   Genes: ibu:IB211_02952c or bana:BARAN1_0251

22. Cytidine-5'-Monophosphate Phosphoribohydrolase (rxn15049_c), EC 3.2.2.10
   H2O + CMP <-> Cytosine + alpha-D-Ribose 5-phosphate  (cytosol)
   Genes: hde:HDEF_0153

23. Cytosine aminohydrolase (rxn00717_c), EC 3.5.4.1
   Cytosine + H2O + H+ -> Uracil + NH3  (cytosol)
   Genes: plen:EIM92_03360 or lru:HMPREF0538_21437 or sfa:Sfla_2548

24. Cytidylate Kinase (rxn27766_c), EC 2.7.4.14, 2.7.4.25
   ATP + CMP + H+ <-> ADP + CDP  (cytosol)
   Genes: lru:HMPREF0538_22018

25. ATP:CDP phosphotransferase (rxn32981_c), EC 2.7.4.6
   ATP + CDP <-> ADP + CTP  (cytosol)
   Genes: lor:AYI71_00865

26. Beta-ureidopropionase (rxn33392_c), EC 3.5.1.6
   3-Ureidopropanoate + H2O + 2 H+ -> CO2 + NH3 + beta-Alanine  (cytosol)
   Genes: rbn:RBXJA2T_00395

27. 3-Ureidoisobutyrate amidohydrolase (rxn15490_c), EC 3.5.1.6
   3-Ureidoisobutyrate + H2O + 2 H+ -> L-3-Amino-isobutyrate + CO2 + NH3  (cytosol)
   Genes: rbn:RBXJA2T_00395

28. CARBPSYN-RXN (rxn38060_c), EC 6.3.5.5
   H2O + 2 ATP + L-Glutamine + H2CO3 -> 2 ADP + Phosphate + L-Glutamate + 2 H+ + Carbamoylphosphate  (cytosol)
   Genes: lrt:LRI_1036 or haxi:HAALTHF_04080n or lrt:LRI_1037

29. ASPCARBTRANS-RXN (rxn35448_c), EC 2.1.3.2
   Carbamoylphosphate + L-Aspartate -> N-Carbamoyl-L-aspartate + Phosphate + H+  (cytosol)
   Genes: lor:AYI71_00940

30. Dihydroorotase (rxn35449_c), EC 3.5.2.3
   H+ + N-Carbamoyl-L-aspartate <-> H2O + S-Dihydroorotate  (cytosol)
   Genes: lmu:LBLM1_07480

31. Dihydroorotate Dehydrogenase (Ambiguous) (rxn38082_c), EC 1.3.3.1, 1.3.98.1
   S-Dihydroorotate + O2 -> H2O2 + Orotate  (cytosol)
   Genes: lagl:BEN83_03670

32. P1,P4-Bis(5'-Uridyl)-Tetraphosphate Uridylohydrolase (rxn00714_c), EC 3.6.1.17
   UppppU + H2O -> UTP + H+ + UMP  (cytosol)
   Genes: lor:AYI71_15225

33. CTP synthase (rxn33242_c), EC 6.3.4.2
   UTP + H2O + ATP + L-Glutamine -> ADP + Phosphate + L-Glutamate + CTP + 2 H+  (cytosol)
   Genes: lre:Lreu_0230

34. Utp:Ammonia Ligase (Adp-Forming) (rxn32058_c), EC 6.3.4.2
   ATP + NH3 + UTP -> ADP + Phosphate + CTP + 2 H+  (cytosol)
   Genes: lre:Lreu_0230

35. ATP:UDP phosphotransferase (rxn33550_c), EC 2.7.4.6
   ATP + UDP <-> ADP + UTP  (cytosol)
   Genes: lor:AYI71_00865

36. 5'-Nucleotidase (Dcmp) (rxn29952_c), EC 3.1.3.-, 3.1.3.5
   H2O + dCMP -> Deoxycytidine + Phosphate  (cytosol)
   Genes: ibu:IB211_02952c or bana:BARAN1_0251

37. 2',3'-Cyclic UMP 3'-nucleotidohydrolase (rxn19341_c), EC 3.1.4.16
   2',3'-Cyclic UMP + H2O <-> 3'-UMP + H+  (cytosol)
   Genes: ibu:IB211_02952c

38. 3'-nucleotidase (3'-UMP) (rxn17767_c), EC 3.1.3.6
   H2O + 3'-UMP -> Phosphate + Uridine  (cytosol)
   Genes: ibu:IB211_02952c

39. Cytidine-5'-Monophosphate Phosphohydrolase (rxn32982_c), EC 3.1.3.5, 3.1.3.91
   H2O + CMP -> Cytidine + Phosphate  (cytosol)
   Genes: ibu:IB211_02952c or bana:BARAN1_0251

40. 2',3'-Cyclic CMP 3'-nucleotidohydrolase (rxn19340_c), EC 3.1.4.16
   2',3'-Cyclic CMP + H2O <-> 3'-CMP + H+  (cytosol)
   Genes: ibu:IB211_02952c

41. 3'-nucleotidase (3'-cMP) (rxn17766_c), EC 3.1.3.6
   H2O + 3'-CMP -> Phosphate + Cytidine  (cytosol)
   Genes: ibu:IB211_02952c

42. Atp:2'-Deoxy-5-Hydroxymethylcytidine-5'-Diphosphate Phosphotransferase (rxn00107_c), EC 2.7.4.6
   2'-Deoxy-5-hydroxymethylcytidine-5'-diphosphate + ATP <-> 2'-Deoxy-5-hydroxymethylcytidine-5'-triphosphate + ADP  (cytosol)
   Genes: lor:AYI71_00865

43. ODCase (rxn38244_c), EC 4.1.1.23
   H+ + Orotidylic acid -> CO2 + UMP  (cytosol)
   Genes: lmu:LBLM1_10625

Genes: lor:AYI71_04455, lrt:LRI_1616, jpo:G7058_09485, plen:EIM92_03360, lru:HMPREF0538_21437, sfa:Sfla_2548, lre:Lreu_0644, mhad:B586_16720, tto:Thethe_00299, cte:CT1512, lrt:LRI_0841, mcht:MCHIJ_41150, lrr:N134_01965, lor:AYI71_15855, lrf:LAR_0068, lrr:N134_01745, acou:A5CBH24_14940, lrt:LRI_1831, lre:Lreu_0230, mur:EQY75_08890, lrr:N134_01585, lre:Lreu_0542, ntr:B0W44_04475, lmu:LBLM1_02595, lor:AYI71_00940, hde:HDEF_0153, lru:HMPREF0538_22018, lre:Lreu_0686, lor:AYI71_04170, rbn:RBXJA2T_00395, lrt:LRI_1036, haxi:HAALTHF_04080n, lrt:LRI_1037, lor:AYI71_15225, lre:Lreu_0451, ibu:IB211_02952c, bana:BARAN1_0251, lor:AYI71_00865, lagl:BEN83_03670, lmu:LBLM1_07480, lmu:LBLM1_10625